AGORA2 Escherichia coli O104 H4 str Ec11 9990: Biotin metabolism
Organism: Escherichia coli O104 H4 str Ec11 9990
19 reactions and 12 genes.

reaction | equation | compartment | EC | gene rule | PMID
AOXSr: 8-amino-7-oxononanoate synthase | L-alanine + H+ + Pimeloyl-CoA ⇌ 8-Amino-7-oxononanoate + CO2 + CoA | cytosol | 2.3.1.47 | - | -
AMAOTr: adenosylmethionine-8-amino-7-oxononanoate transaminase | 8-Amino-7-oxononanoate + S-Adenosyl-L-methionine ⇌ S-Adenosyl-4-methylthio-2-oxobutanoate + 7,8-Diaminononanoate | cytosol | 2.6.1.62 | 1240760.3.4775.peg | -
DBTS: dethiobiotin synthase | ATP + CO2 + 7,8-Diaminononanoate → ADP + Dethiobiotin + 3 H+ + phosphate | cytosol | 6.3.3.3 | 1240760.3.4779.peg or 1240760.3.644.peg | -
BTS4: Biotin synthase | S-Adenosyl-L-methionine + Dethiobiotin + Sulfur → Biotin + 5-Deoxyadenosine + H+ + L-methionine | cytosol | 2.8.1.6 | 1240760.3.4776.peg | -
BAAH: Biotin-amide amidohydrolase | Biotin amide + H2O ⇌ Biotin + Ammonium | cytosol | - | WP_001298964.1 or AK816_RS17150 | -
BSORx: Biotin sulfoxide reductase | d-biotin d-sulfoxide + H+ + NADH → Biotin + H2O + NAD+ | cytosol | 1.-.-.- | AK816_RS14800 | -
BSORy: Biotin sulfoxide reductase | d-biotin d-sulfoxide + H+ + NADPH → Biotin + H2O + NADP+ | cytosol | 1.-.-.- | AK816_RS14800 | -
BTNCLi: biotin-carboxyl-carrier-protein:carbon-dioxide ligase (ADP-forming) | Holocarboxylase (biotin covalent bound to Lys residue of apoC) + ATP + Bicarbonate → ADP + Carboxybiotin-carboxyl-carrier protein + H+ + phosphate | cytosol | - | (AK816_RS17235 and AK816_RS13145 and unknown gene and AK816_RS13140) or WP_000815551.1 | -
BTND1: Biotinidase (Biotin) | Biocytin + H2O → Biotin + L-lysine | cytosol | 3.5.1.12 | AK816_RS17150 or WP_001298964.1 | -
MALCOAMT: Malonyl-CoA methyltransferase BioC | S-Adenosyl-L-methionine + Malonyl-CoA → S-Adenosyl-L-homocysteine + Malonyl-CoA methyl ester | cytosol | 2.1.1.197 | - | -
MALCOACD: Malonyl-CoA condensation catalyzed by FabH | H+ + Malonyl-[acyl-carrier protein] + Malonyl-CoA methyl ester → 3-ketoglutaryl-ACP methyl ester + CO2 + CoA | cytosol | - | - | -
3OAACPR1: 3-ketoacyl-ACP-reductase (FabG) | 3-ketoglutaryl-ACP methyl ester + H+ + NADPH → 3-hydroxyglutaryl-ACP methyl ester + NADP+ | cytosol | - | - | -
3HACPR1: 3-hydroxyacyl-ACP-dehydratase (FabZ) | 3-hydroxyglutaryl-ACP methyl ester → Enoylglutaryl-ACP methyl ester + H2O | cytosol | - | - | -
EACPR1: Enoyl-ACP-reductase (FabI) | Enoylglutaryl-ACP methyl ester + H+ + NADPH → Glutaryl-ACP methyl ester + NADP+ | cytosol | - | - | -
GACPCD: Glutaryl-ACP condensation catalyzed by FabB or FabF | Glutaryl-ACP methyl ester + H+ + Malonyl-[acyl-carrier protein] → 3-ketopimeloyl-ACP methyl ester + acyl carrier protein + CO2 | cytosol | - | - | -
3OAACPR2: 3-ketoacyl-ACP-reductase (FabG) | 3-ketopimeloyl-ACP methyl ester + H+ + NADPH → 3-hydroxypimeloyl-ACP methyl ester + NADP+ | cytosol | - | - | -
3HACPR2: 3-hydroxyacyl-ACP-dehydratase (FabZ) | 3-hydroxypimeloyl-ACP methyl ester → Enoylpimeloyl-ACP methyl ester + H2O | cytosol | - | - | -
EACPR2: Enoyl-ACP-reductase (FabI) | Enoylpimeloyl-ACP methyl ester + H+ + NADPH → NADP+ + Pimeloyl-ACP methyl ester | cytosol | - | - | -
PMACPME: Cleavage of ester from pimeloyl-ACP methyl ester (BioH) | H2O + Pimeloyl-ACP methyl ester → H+ + methanol + Pimeloyl-ACP | cytosol | 3.1.1.85 | 1240760.3.2766_4.peg | -

Genes: 1240760.3.4775.peg, WP_001298964.1, AK816_RS17150, AK816_RS14800, AK816_RS17235, AK816_RS13145, AK816_RS13140, WP_000815551.1, 1240760.3.4776.peg, 1240760.3.4779.peg, 1240760.3.644.peg, 1240760.3.2766_4.peg